Degradation of aromatic compounds - Trichomonas vaginalis
KEGG pathway tva01220
Organism: Trichomonas vaginalis (Eukaryotes > Protists > Metamonada > Trichomonads)
The steps and any description are KEGG's general ones. This genome's genes are matched to them by orthology.
Class: Pathway map

[Reactions]
- 6-Hydroxyhexanoic acid => Adipate semialdehyde. 6-Hydroxyhexanoic acid + NADP+ <=> Adipate semialdehyde + NADPH + H+ (R05231, EC 1.1.1.2). Catalysed by alcohol dehydrogenase (NADP+): TVAGG3_0995670 (4755613), TVAGG3_1055710 (4757619), TVAG_2v0995670, TVAG_2v1055710.
